One carbon pool by folate in Bacteroides coprocola (metagenomic species pangenome msp_0043)
Subsystem of Gut microbiome atlas model msp_0043, a genome-scale metabolic model of Bacteroides coprocola (metagenomic species pangenome msp_0043). It holds 17 reactions.
The model file names no subsystems; reactions are grouped by the subsystem or pathway that their identifiers have in BiGG, VMH, KEGG or MetaCyc, so a group may be only a fragment of its pathway.

1. 5,6,7,8-Tetrahydrofolate:NAD+ oxidoreductase (rxn00684), EC 1.5.1.3
   NADH + H+ + Dihydrofolate → NAD + Tetrahydrofolate  (cytosol)

2. Formate:tetrahydrofolate ligase (ADP-forming) (rxn00690), EC 3.5.4.9, 6.3.4.3
   ATP + Formate + Tetrahydrofolate → ADP + Phosphate + 10-Formyltetrahydrofolate  (cytosol)

3. 5,10-Methenyltetrahydrofolate 5-hydrolase(decyclizing) (rxn01211), EC 3.5.4.9, 6.3.4.3
   H2O + 5-10-Methenyltetrahydrofolate ⇌ H+ + 10-Formyltetrahydrofolate  (cytosol)

4. 10-Formyltetrahydrofolate:L-methionyl-tRNA N-formyltransferase (rxn06538), EC 2.1.2.9
   10-Formyltetrahydrofolate + L-Methionyl-tRNA → H+ + Tetrahydrofolate + N-Formylmethionyl-tRNA  (cytosol)

5. dihydrofolate reductase (rxn12649), EC 1.5.1.3
   2 NADP + Tetrahydrofolate → 2 NADPH + 2 H+ + Folate  (cytosol)

6. 5,6,7,8-Tetrahydrofolate:NAD+ oxidoreductase (rxn14120), EC 1.5.1.3
   2 NAD + Tetrahydrofolate ⇌ 2 NADH + 2 H+ + Folate  (cytosol)

7. 5,6,7,8-Tetrahydrofolate:NADP+ oxidoreductase (rxn00686), EC 1.5.1.3
   NADPH + H+ + Dihydrofolate → NADP + Tetrahydrofolate  (cytosol)

8. 5,10-methylenetetrahydrofolate:NADP+ oxidoreductase (rxn00907), EC 1.5.1.5
   NADP + 5-10-Methylenetetrahydrofolate ⇌ NADPH + 5-10-Methenyltetrahydrofolate  (cytosol)

9. S-Aminomethyldihydrolipoylprotein:(6S)-tetrahydrofolate (rxn01652), EC 2.1.2.10
   H2O + 5-10-Methenyltetrahydrofolate ⇌ H+ + 5-Formyltetrahydrofolate  (cytosol)

10. 5-Formyltetrahydrofolate cyclo-ligase (ADP-forming) (rxn01653), EC 6.3.3.2
   ATP + 5-Formyltetrahydrofolate → ADP + Phosphate + 5-10-Methenyltetrahydrofolate  (cytosol)

11. rxn03005, EC 2.1.2.2
   H2O + 5-10-Methenyltetrahydrofolate + GAR → 2 H+ + Tetrahydrofolate + N-Formyl-GAR  (cytosol)

12. 5-Formyltetrahydrofolate:L-glutamate N-formiminotransferase (rxn02283), EC 2.1.2.5
   L-Glutamate + 5-Formyltetrahydrofolate → H+ + Tetrahydrofolate + N-Formyl-L-glutamate  (cytosol)

13. 5-methyltetrahydrofolate:NADP+ oxidoreductase (rxn00910), EC 1.5.1.20, 1.7.99.5
   NADPH + H+ + 5-10-Methylenetetrahydrofolate → NADP + 5-Methyltetrahydrofolate  (cytosol)

14. Dihydrofolate:NAD+ oxidoreductase (rxn01601), EC 1.5.1.3
   NAD + Dihydrofolate → NADH + H+ + Folate  (cytosol)

15. Dihydrofolate:NADP+ oxidoreductase (rxn01602), EC 1.5.1.3
   NADP + Dihydrofolate → NADPH + H+ + Folate  (cytosol)

16. 5-Formiminotetrahydrofolate ammonia-lyase (cyclizing) (rxn01654), EC 4.3.1.4
   2 H+ + 5-Formiminotetrahydrofolate → NH3 + 5-10-Methenyltetrahydrofolate  (cytosol)

17. 5-methyltetrahydrofolate:NAD+ oxidoreductase (rxn04954), EC 1.5.1.20
   NADH + H+ + 5-10-Methylenetetrahydrofolate → NAD + 5-Methyltetrahydrofolate  (cytosol)